315405.105 (emmamglass/ProbioticsAndWomensHealth): Pantothenate and CoA biosynthesis
Organism: Streptococcus gallolyticus
14 reactions and 13 genes.
The model file names no subsystems; reactions are grouped by the subsystem or pathway that their identifiers have in BiGG, VMH, KEGG or MetaCyc, so a group may be only a fragment of its pathway.
Identifiers like sga:GALLO_0306 are KEGG genes, often of other species, which seem to stand in for this genome's matching genes.

1. Acetolactate Synthase, EC 2.2.1.6
   2 Pyruvate + H+ => ALCTT + CO2  (cytosol)
   Genes: sga:GALLO_0306 or sga:GALLO_0305 or sga:GALLO_0838

2. 2,3-Dihydroxy-3-Methylbutanoate:Nadp+ Oxidoreductase (Isomerizing), EC 1.1.1.86
   NADPH + H+ + ALCTT <=> NADP + 2,3-Dihydroxy-isovalerate  (cytosol)
   Genes: sga:GALLO_0307

3. 2,3-Dihydroxy-3-methylbutanoate hydro-lyase, EC 4.2.1.9
   2,3-Dihydroxy-isovalerate => H2O + 3-Methyl-2-oxobutanoate  (cytosol)
   Genes: sgg:SGGBAA2069_c02920

4. 3-CH3-2-OXOBUTANOATE-OH-CH3-XFER-RXN, EC 2.1.2.11
   H2O + 3-Methyl-2-oxobutanoate + 5-10-Methylenetetrahydrofolate <=> 2-Dehydropantoate + Tetrahydrofolate  (cytosol)
   Genes: sga:GALLO_0161

5. (R)-Pantoate:NADP+ 2-oxidoreductase, EC 1.1.1.169
   NADP + Pantoate <=> NADPH + H+ + 2-Dehydropantoate  (cytosol)
   Genes: sga:GALLO_0232

6. CoA:apo-[acyl-carrier-protein] pantetheinephosphotransferase, EC 2.7.8.-, 2.7.8.7
   apo-ACP + CoA <=> ACP + Adenosine 3-5-bisphosphate  (cytosol)
   Genes: sga:GALLO_1887

7. ATP:pantothenate 4'-phosphotransferase, EC 2.7.1.33, 2.7.1.34
   Pantetheine + ATP <=> Phosphopantetheine + ADP + H+  (cytosol)
   Genes: sga:GALLO_1139

8. Pantetheine-Phosphate Adenylyltransferase, EC 2.7.7.3
   ATP + Phosphopantetheine => Dephospho-CoA + PPi  (cytosol)
   Genes: sga:GALLO_0538

9. Dephospho-Coa Kinase, EC 2.7.1.24
   ATP + Dephospho-CoA => ADP + CoA + H+  (cytosol)
   Genes: sgg:SGGBAA2069_c16540

10. ATP:pantothenate 4'-phosphotransferase, EC 2.7.1.33
   N-Pantothenoylcysteine + ATP <=> ADP + H+ + (R)-4'-Phosphopantothenoyl-L-cysteine  (cytosol)
   Genes: sga:GALLO_1139

11. N-[(R)-4'-Phosphopantothenoyl]-L-cysteine carboxy-lyase, EC 4.1.1.36
   (R)-4'-Phosphopantothenoyl-L-cysteine + H+ => Phosphopantetheine + CO2  (cytosol)
   Genes: sga:GALLO_1121

12. ATP:pantothenate 4-phosphotransferase
   PAN [extracellular] + H2O [cytosol] + ATP [cytosol] => ADP [cytosol] + Phosphate [cytosol] + H+ [cytosol] + PAN [cytosol]

13. ATP:pantothenate 4'-phosphotransferase, EC 2.7.1.33
   ATP + PAN <=> ADP + H+ + 4-phosphopantothenate  (cytosol)
   Genes: sga:GALLO_1139

14. (R)-4'-Phosphopantothenate:L-Cysteine Ligase, EC 6.3.2.5
   4-phosphopantothenate + CTP + L-Cysteine => PPi + CMP + 2 H+ + (R)-4'-Phosphopantothenoyl-L-cysteine  (cytosol)
   Genes: sga:GALLO_1120